gapfilled_cpd11416_c0 (C-CoMP-STC/GEM-mit1002): Starch and sucrose metabolism
Organism: an organism or community that the file does not name
9 reactions and 7 genes.
The model file names no subsystems; reactions are grouped by the subsystem or pathway that their identifiers have in BiGG, VMH, KEGG or MetaCyc, so a group may be only a fragment of its pathway.

- H2O + Maltose => 2 D-Glucose in the cytosol. maltose glucohydrolase (EC 3.2.1.20), encoded by 2796.
- Maltose + Maltotetraose <=> D-Glucose + Maltopentaose in the cytosol. Amylomaltase (maltotetraose) (EC 2.4.1.25, 2.4.1.8, 3.2.1.20), encoded by 2317.
- Phosphate + Maltose <=> D-Glucose + beta-D-Glucose 1-phosphate in the cytosol. Maltose:phosphate 1-beta-D-glucosyltransferase (EC 2.4.1.8), encoded by 1473.
- Maltose + Maltopentaose <=> D-Glucose + Maltohexaose in the cytosol. Amylomaltase (maltopentaose) (EC 2.4.1.25, 2.4.1.8, 3.2.1.20), encoded by 2317.
- Maltose + Amylotriose <=> D-Glucose + Maltotetraose in the cytosol. Amylomaltase (maltotriose) (EC 2.4.1.25, 2.4.1.8, 3.2.1.20), encoded by 2317.
- H2O + TRHL <=> 2 D-Glucose in the cytosol. alpha,alpha-Trehalose glucohydrolase (EC 3.2.1.28), encoded by 340.
- beta-D-Glucose 1-phosphate <=> beta-D-Glucose 6-phosphate in the cytosol. beta-D-Glucose 1-phosphate 1,6-phosphomutase (EC 5.4.2.6), no gene assigned.
- Phosphate + Sucrose <=> D-Fructose + Glucose-1-phosphate in the cytosol. sucrose:phosphate alpha-D-glucosyltransferase (EC 2.4.1.7), encoded by 2422.
- ATP + Glucose-1-phosphate => PPi + ADPglucose in the cytosol. ATP:alpha-D-glucose-1-phosphate adenylyltransferase (EC 2.7.7.27), encoded by 1597 or 968.

Genes: 2796, 2317, 1597, 968, 1473, 340, 2422